84023.0 (lanl/friendlyNets): cyanophycin metabolism
Organism: Clostridium autoethanogenum
4 reactions and 2 genes.
The model file names no subsystems; reactions are grouped by the subsystem or pathway that their identifiers have in BiGG, VMH, KEGG or MetaCyc, so a group may be only a fragment of its pathway.

reaction | equation | compartment | EC | gene rule | PMID
rxn46365_c0 | [L-4-(L-arginin-2-N-yl)aspartate]3 + ATP + L-Aspartate <-> cyanophycin primer-L-aspartate + ADP + Phosphate + H+ | cytosol | 6.3.2.29 | WP_013236900.1 | -
rxn46344_c0 | ATP + L-Arginine + cyanophycin primer-L-aspartate <-> ADP + Phosphate + [L-4-(L-arginin-2-N-yl)aspartic acid]n | cytosol | 6.3.2.30 | WP_013236900.1 | -
rxn19006_c0: CphA (ambiguous) | [L-4-(L-arginin-2-N-yl)aspartic acid]n + ATP + L-Aspartate <-> Cyanophycin-aspartate + ADP + Phosphate | cytosol | 6.3.2.29 | WP_013236900.1 | -
rxn42177_c0 | H2O + [L-4-(L-arginin-2-N-yl)aspartic acid]n <-> (2S)-2-{[(3S)-3-azaniumyl-3-carboxylatopropanoyl]amino}-5-{[azaniumyl(imino)methyl]amino}pentanoate | cytosol | 3.4.15.6 | WP_013236899.1 | -